Cardiolipin Biosynthesis CL(22:5(4Z,7Z,10Z,13Z,16Z)/16:1(9Z)/22:6(4Z,7Z,10Z,13Z,16Z,19Z)/18:1(9Z)) (SMP0689850)

Organism: Rattus norvegicus
Category: Metabolite Pathway / Metabolic

Description:
Cardiolipin (CL) is an important component of the inner mitochondrial membrane where it constitutes about 20% of the total lipid composition. It is essential for the optimal function of numerous enzymes that are involved in mitochondrial energy metabolism (Wikipedia). Cardiolipin biosynthesis occurs mainly in the mitochondria, but there also exists an alternative synthesis route for CDP-diacylglycerol that takes place in the endoplasmic reticulum. This second route may supplement this pathway. All membrane-localized enzymes are coloured dark green in the image. First, dihydroxyacetone phosphate (or glycerone phosphate) from glycolysis is used by the cytosolic enzyme glycerol-3-phosphate dehydrogenase [NAD(+)] to synthesize sn-glycerol 3-phosphate. Second, the mitochondrial outer membrane enzyme glycerol-3-phosphate acyltransferase esterifies an acyl-group to the sn-1 position of sn-glycerol 3-phosphate to form 1-acyl-sn-glycerol 3-phosphate (lysophosphatidic acid or LPA). Third, the enzyme 1-acyl-sn-glycerol-3-phosphate acyltransferase converts LPA into phosphatidic acid (PA or 1,2-diacyl-sn-glycerol 3-phosphate) by esterifying an acyl-group to the sn-2 position of the glycerol backbone. PA is then transferred to the inner mitochondrial membrane to continue cardiolipin synthesis. Fourth, magnesium-dependent phosphatidate cytidylyltransferase catalyzes the conversion of PA into CDP-diacylglycerol. Fifth, CDP-diacylglycerol--glycerol-3-phosphate 3-phosphatidyltransferase synthesizes phosphatidylglycerophosphate (PGP). Sixth, phosphatidylglycerophosphatase and protein-tyrosine phosphatase dephosphorylates PGP to form phosphatidylglycerol (PG). Last, cardiolipin synthase catalyzes the synthesis of cardiolipin by transferring a phosphatidyl group from a second CDP-diacylglycerol to PG. It requires a divalent metal cation cofactor.

References:
PMID 15057822, PMID 22673903, PMID 15489334, PMID 15632090